251226_iABA974_updated_ETC (AzizBenA/iABA974_SoF1_GEM): Central Metabolism
Organism: an organism or community that the file does not name
6 reactions and 7 genes.
The model file names no subsystems; reactions are grouped by the subsystem or pathway that their identifiers have in BiGG, VMH, KEGG or MetaCyc, so a group may be only a fragment of its pathway.

reaction | equation | compartment | EC | gene rule | PMID
1,3-propanediol dehydrogenase | 3-Hydroxypropanal + H+ + NADH <=> 1,3-Propanediol + NAD+ | cytosol | 1.1.1.202 | AAFOLC_10300 | -
Inositol 2-dehydrogenase | Myo-Inositol + NAD+ => 2-Inosose + H+ + NADH | cytosol | 1.1.1.18 | AAFOLC_06480 | -
3-oxoacid CoA-transferase (Succinyl-CoA: acetoacetate) | Acetoacetate + Succinyl-CoA <=> Acetoacetyl-CoA + Succinate | cytosol | 2.8.3.5 | AAFOLC_03745 or AAFOLC_20945 or (AAFOLC_03745 and AAFOLC_03750) | -
Pyruvate,phosphate dikinase. | ATP + Phosphate + Pyruvate => AMP + H+ + Phosphoenolpyruvate + Diphosphate | cytosol | 2.7.9.1 | AAFOLC_20395 | -
Vinylacetyl-CoA Delta-isomerase | Vinylacetyl-CoA <=> Crotonoyl-CoA | cytosol | 5.3.3.3 | - | -
Ribulose-bisphosphate carboxylase | CO2 + H2O + D-Ribulose 1,5-bisphosphate <=> 2 3-Phospho-D-glycerate + 2 H+ | cytosol | 4.1.1.39 | AAFOLC_04170 | -